# Cardiolipin Biosynthesis CL(16:1(9Z)/19:0/16:1(9Z)/19:0) (SMP0672289)

Organism: Escherichia coli O6:H1 (strain CFT073 / ATCC 700928 / UPEC)
Category: Metabolite Pathway / Metabolic
Propagated by homology from SMP0641500

## Summary
Phospholipids are membrane components in E. coli. The major phospholipids of E. coli are phosphatidylethanolamine, phosphatidylglycerol, and cardiolipin. All phospholipids contain sn-glycerol-3-phosphate esterified with fatty acids at the sn-1 and sn-2 positions. The reaction starts from a glycerone phosphate (dihydroxyacetone phosphate) produced in glycolysis. The glycerone phosphate is transformed into an sn-glycerol 3-phosphate (glycerol 3 phosphate) by NADPH-driven glycerol-3-phosphate dehydrogenase. sn-Glycerol 3-phosphate is transformed to a 1-acyl-sn-glycerol 3-phosphate (lysophosphatidic acid). This can be achieved by an sn-glycerol-3-phosphate acyltransferase that interacts either with a long-chain acyl-CoA or with an acyl-[acp]. The 1-acyl-sn-glycerol 3-phosphate is transformed into a 1,2-diacyl-sn-glycerol 3-phosphate (phosphatidic acid) through a 1-acylglycerol-3-phosphate O-acyltransferase. This compound is then converted into a CPD-diacylglycerol through a CTP phosphatidate cytididyltransferase. CPD-diacylglycerol can be transformed either into an L-1-phosphatidylserine or an L-1-phosphatidylglycerol-phosphate through a phosphatidylserine synthase or a phosphatidylglycerophosphate synthase, respectively. The L-1-phosphatidylserine transforms into L-1-phosphatidylethanolamine through a phosphatidylserine decarboxylase. On the other hand, L-1-phosphatidylglycerol-phosphate gets transformed into an L-1-phosphatidyl-glycerol through a phosphatidylglycerophosphatase. These 2 products combine to produce a cardiolipin and an ethanolamine. The L-1 phosphatidyl-glycerol can also interact with cardiolipin synthase resulting in a glycerol and a cardiolipin.

## References
PMID 8041620, PMID 9278503, PMID 16738553, PMID 10074094, PMID 6251087, PMID 6997313, PMID 1557036, PMID 2995358